One subsystem of 2572075.3 (emmamglass/PATHGENN), a genome-scale metabolic model of Campylobacter jejuni: 3 reactions and 2 genes.
The model file names no subsystems; reactions are grouped by the subsystem or pathway that their identifiers have in BiGG, VMH, KEGG or MetaCyc, so a group may be only a fragment of its pathway.
Identifiers like elp:P12B_c3817 are KEGG genes, often of other species, which seem to stand in for this genome's matching genes.

reaction | equation | compartment | EC | gene rule | PMID
Maltose-6'-phosphate 6-phosphoglucohydrolase | maltose-6-phosphate + H2O <-> ALPHA-D-GLUCOSE + 6-O-phosphonato-alpha-D-glucopyranose | cytosol | 3.2.1.122 | elp:P12B_c3817 | -
Alpha,Alpha-Trehalose-6-Phosphate Phosphoglucohydrolase | Trehalose 6-phosphate + H2O <-> ALPHA-D-GLUCOSE + 6-O-phosphonato-alpha-D-glucopyranose | cytosol | 3.2.1.122 | elp:P12B_c3817 | -
UDP glucuronic epimerase | UDPglucuronate <-> UDPgalacturonate | cytosol | 5.1.3.6 | deo:CAY53_10930 | -

Subsystem: Starch and sucrose metabolism